Valine, leucine, and isoleucine metabolism in an organism or community that the file does not name
Subsystem of 5C01 (sirno/niche_expansion_data), a genome-scale metabolic model of an organism or community that the file does not name. It holds 21 reactions and 25 genes.
The model file names no subsystems; reactions are grouped by the subsystem or pathway that their identifiers have in BiGG, VMH, KEGG or MetaCyc, so a group may be only a fragment of its pathway.

1. 3-hydroxyisobutyryl-CoA hydrolase, EC 3.1.2.4
   H2O + (S)-3-Hydroxyisobutyryl-CoA → CoA + H+ + 3-Hydroxy-2-methylpropanoate  (cytosol)

2. 3-hydroxyisobutyrate dehydrogenase, EC 1.1.1.35
   NAD+ + 3-Hydroxy-2-methylpropanoate → H+ + NADH + (S)-Methylmalonate semialdehyde  (cytosol)
   Genes: SEED_fig_1060_9_peg_3501

3. Acetolactate synthase, EC 2.2.1.6
   H+ + 2 Pyruvate → (S)-2-Acetolactate + CO2  (cytosol)
   Genes: SEED_fig_1060_9_peg_3098 or SEED_fig_1060_9_peg_3100 or SEED_fig_1060_9_peg_4648 or SEED_fig_1060_9_peg_4651 or SEED_fig_1060_9_peg_686 or SEED_fig_1060_9_peg_980 or (SEED_fig_1060_9_peg_3100 and SEED_fig_1060_9_peg_980) or (SEED_fig_1060_9_peg_980 and SEED_fig_1060_9_peg_981)

4. Ketol-acid reductoisomerase (2,3-dihydroxy-3-methylbutanoate), EC 1.1.1.86
   (R)-2,3-Dihydroxy-3-methylbutanoate + NADP+ ⇌ (S)-2-Acetolactate + H+ + NADPH  (cytosol)

5. Acyl CoA dehydrogenase  isobutyryl CoA, EC 1.3.99.2
   O2 + 2 Isobutyryl-CoA → 2 H2O + 2 2-Methylprop-2-enoyl-CoA  (cytosol)
   Genes: SEED_fig_1060_9_peg_3500

6. Dihydroxy-acid dehydratase (2,3-dihydroxy-3-methylbutanoate), EC 4.2.1.9
   (R)-2,3-Dihydroxy-3-methylbutanoate → 3-Methyl-2-oxobutanoate + H2O  (cytosol)
   Genes: SEED_fig_1060_9_peg_1538 or SEED_fig_1060_9_peg_1972 or SEED_fig_1060_9_peg_3289

7. 2-isopropylmalate synthase, EC 2.3.3.13
   3-Methyl-2-oxobutanoate + Acetyl-CoA + H2O → 3-Carboxy-3-hydroxy-4-methylpentanoate + CoA + H+  (cytosol)
   Genes: SEED_fig_1060_9_peg_1060 or SEED_fig_1060_9_peg_3436

8. 2-isopropylmalate hydratase, EC 4.2.1.33
   2-Isopropylmaleate + H2O ⇌ 3-Carboxy-3-hydroxy-4-methylpentanoate  (cytosol)
   Genes: SEED_fig_1060_9_peg_1920 or (SEED_fig_1060_9_peg_1918 and SEED_fig_1060_9_peg_1920)

9. Valine dehydrogenase, EC 1.4.1.23, 1.4.1.9
   H2O + NAD+ + L-Valine ⇌ 3-Methyl-2-oxobutanoate + H+ + NADH + Ammonium  (cytosol)
   Genes: SEED_fig_1060_9_peg_4629

10. Valine transaminase, EC 2.6.1.6
   2-Oxoglutarate + L-Valine ⇌ 3-Methyl-2-oxobutanoate + L-Glutamate  (cytosol)
   Genes: SEED_fig_1060_9_peg_1089 or SEED_fig_1060_9_peg_11 or SEED_fig_1060_9_peg_4126

11. Isoleucine transaminase, EC 2.6.1.42
   2-Oxoglutarate + L-Isoleucine ⇌ (S)-3-Methyl-2-oxopentanoate + L-Glutamate  (cytosol)
   Genes: SEED_fig_1060_9_peg_1089 or SEED_fig_1060_9_peg_4126

12. Leucine transaminase, EC 2.6.1.67
   2-Oxoglutarate + L-Leucine ⇌ 4-Methyl-2-oxopentanoate + L-Glutamate  (cytosol)
   Genes: SEED_fig_1060_9_peg_11 or SEED_fig_1060_9_peg_4126

13. Leucine transaminase (irreversible), EC 2.6.1.67
   4-Methyl-2-oxopentanoate + L-Glutamate → 2-Oxoglutarate + L-Leucine  (cytosol)
   Genes: SEED_fig_1060_9_peg_1089 or SEED_fig_1060_9_peg_1960 or SEED_fig_1060_9_peg_4126

14. L leucine dehydrogenase, EC 1.4.1.9
   H2O + L-Leucine + NAD+ ⇌ 4-Methyl-2-oxopentanoate + H+ + NADH + Ammonium  (cytosol)
   Genes: SEED_fig_1060_9_peg_4629

15. 3-isopropylmalate dehydrogenase, EC 1.1.1.85
   3-Carboxy-2-hydroxy-4-methylpentanoate + NAD+ → 3-Carboxy-4-methyl-2-oxopentanoate + H+ + NADH  (cytosol)
   Genes: SEED_fig_1060_9_peg_1914

16. 2-Oxo-4-methyl-3-carboxypentanoate decarboxylation, EC 1.1.1.85
   3-Carboxy-4-methyl-2-oxopentanoate + H+ → 4-Methyl-2-oxopentanoate + CO2  (cytosol)
   Genes: none (spontaneous)

17. 3-isopropylmalate dehydratase, EC 4.2.1.33
   3-Carboxy-2-hydroxy-4-methylpentanoate ⇌ 2-Isopropylmaleate + H2O  (cytosol)
   Genes: SEED_fig_1060_9_peg_1920 or (SEED_fig_1060_9_peg_1918 and SEED_fig_1060_9_peg_1920)

18. L-threonine deaminase, EC 4.3.1.19
   L-Threonine → 2-Oxobutanoate + Ammonium  (cytosol)
   Genes: SEED_fig_1060_9_peg_2300 or SEED_fig_1060_9_peg_3993 or SEED_fig_1060_9_peg_4235

19. 2-aceto-2-hydroxybutanoate synthase, EC 2.2.1.6
   2-Oxobutanoate + H+ + Pyruvate → (S)-2-Aceto-2-hydroxybutanoate + CO2  (cytosol)
   Genes: SEED_fig_1060_9_peg_3100 or SEED_fig_1060_9_peg_4648 or SEED_fig_1060_9_peg_4651 or SEED_fig_1060_9_peg_686 or SEED_fig_1060_9_peg_980 or (SEED_fig_1060_9_peg_3100 and SEED_fig_1060_9_peg_980) or (SEED_fig_1060_9_peg_980 and SEED_fig_1060_9_peg_981)

20. Ketol-acid reductoisomerase (2-Acetolactate), EC 1.1.1.86
   (S)-2-Aceto-2-hydroxybutanoate + H+ + NADPH ⇌ (R)-2,3-Dihydroxy-3-methylpentanoate + NADP+  (cytosol)

21. Dihydroxy-acid dehydratase (2,3-dihydroxy-3-methylpentanoate), EC 4.2.1.9
   (R)-2,3-Dihydroxy-3-methylpentanoate → (S)-3-Methyl-2-oxopentanoate + H2O  (cytosol)
   Genes: SEED_fig_1060_9_peg_1538 or SEED_fig_1060_9_peg_1972 or SEED_fig_1060_9_peg_3289